Valine, leucine, and isoleucine metabolism in Mycobacterium tuberculosis H37Rv
Subsystem of Published model iNJ661, a genome-scale metabolic model of Mycobacterium tuberculosis H37Rv. It holds 14 reactions and 14 genes.
The model file names no subsystems; reactions are grouped by the subsystem or pathway that their identifiers have in BiGG, VMH, KEGG or MetaCyc, so a group may be only a fragment of its pathway.

1. 2-aceto-2-hydroxybutanoate synthase (ACHBS), EC 2.2.1.6
   2-Oxobutanoate + H+ + Pyruvate => (S)-2-Aceto-2-hydroxybutanoate + CO2  (cytosol)

2. acetolactate synthase (ACLS), EC 2.2.1.6
   H+ + 2 Pyruvate => (S)-2-Acetolactate + CO2  (cytosol)
   Genes: (ilvN and ilvX) or (ilvN and ilvX) or (ilvB2 and ilvN) or (ilvN and ilvB1) or (ilvG and ilvN)

3. dihydroxy-acid dehydratase (2,3-dihydroxy-3-methylbutanoate) (DHAD1), EC 4.2.1.9
   (R)-2,3-Dihydroxy-3-methylbutanoate => 3-Methyl-2-oxobutanoate + H2O  (cytosol)
   Genes: ilvD

4. 2-isopropylmalate synthase (IPPS), EC 2.3.3.13
   3-Methyl-2-oxobutanoate + Acetyl-CoA + H2O => 3-Carboxy-3-hydroxy-4-methylpentanoate + CoA + H+  (cytosol)
   Genes: leuA

5. 2-isopropylmalate hydratase (IPPMIb), EC 4.2.1.33
   2-Isopropylmaleate + H2O <=> 3-Carboxy-3-hydroxy-4-methylpentanoate  (cytosol)
   Genes: leuD and leuC

6. valine transaminase (VALTA), EC 2.6.1.42, 2.6.1.6
   2-Oxoglutarate + L-Valine <=> 3-Methyl-2-oxobutanoate + L-Glutamate  (cytosol)
   Genes: ilvE

7. isoleucine transaminase (ILETA), EC 2.6.1.42
   2-Oxoglutarate + L-Isoleucine <=> (S)-3-Methyl-2-oxopentanoate + L-Glutamate  (cytosol)
   Genes: ilvE

8. leucine transaminase (LEUTA), EC 2.6.1.42, 2.6.1.6, 2.6.1.67
   2-Oxoglutarate + L-Leucine <=> 4-Methyl-2-oxopentanoate + L-Glutamate  (cytosol)
   Genes: ilvE

9. Dihydroxy-acid dehydratase (2,3-dihydroxy-3-methylpentanoate) (DHAD2), EC 4.2.1.9
   (R)-2,3-Dihydroxy-3-methylpentanoate => (S)-3-Methyl-2-oxopentanoate + H2O  (cytosol)

10. 3-isopropylmalate dehydrogenase (IPMD), EC 1.1.1.85
   3-Carboxy-2-hydroxy-4-methylpentanoate + NAD+ => 3-Carboxy-4-methyl-2-oxopentanoate + H+ + NADH  (cytosol)
   Genes: leuB

11. 2-Oxo-4-methyl-3-carboxypentanoate decarboxylation (OMCDC), EC 1.1.1.85
   3-Carboxy-4-methyl-2-oxopentanoate + H+ => 4-Methyl-2-oxopentanoate + CO2  (cytosol)

12. 3-isopropylmalate dehydratase (IPPMIa), EC 4.2.1.33
   3-Carboxy-2-hydroxy-4-methylpentanoate <=> 2-Isopropylmaleate + H2O  (cytosol)
   Genes: leuD and leuC

13. methylmalonate-semialdehyde dehydrogenase (MMSAD1), EC 1.2.1.27
   2-Methyl-3-oxopropanoate + CoA + NAD+ => CO2 + NADH + Propanoyl-CoA  (cytosol)
   Genes: mmsA

14. 3-oxoacid CoA-transferase (Succinyl-CoA: acetoacetate) (OCOAT1r)
   Acetoacetate + Succinyl-CoA <=> Acetoacetyl-CoA + Succinate  (cytosol)
   Genes: scoB and scoA